ecModel (Yeast-Species-GEMs, ec_yHMPu5000034710_Kluyveromyces_dobzhanskii_GEM): Steroid biosynthesis (part 1 of 2)
Organism: an organism that the file does not name
230 reactions and 21 genes.

reaction | equation | compartment | EC | gene rule | PMID
r_0244: C-s24 sterol reductase | ergosta-5,7,22,24(28)-tetraen-3beta-ol + H+ + NADPH => ergosterol + NADP(+) | endoplasmic reticulum | 1.3.1.71 | A0A0A8LCY2_9SACH | -
r_1010: squalene epoxidase (NAD) | H+ + NADH + oxygen + squalene => (S)-2,3-epoxysqualene + H2O + NAD | endoplasmic reticulum | 1.14.14.17 | A0A0A8LAZ8_9SACH | -
r_1011: squalene epoxidase (NADP) | H+ + NADPH + oxygen + squalene => (S)-2,3-epoxysqualene + H2O + NADP(+) | endoplasmic reticulum | 1.14.14.17 | A0A0A8LAZ8_9SACH | -
r_1012: squalene synthase | 2 farnesyl diphosphate + H+ + NADPH => 2 diphosphate + NADP(+) + squalene | cytoplasm | 2.5.1.21 | A0A0A8L607_9SACH | -
r_0234: C-3 sterol dehydrogenase | NADP(+) + zymosterol intermediate 1c => carbon dioxide + H+ + NADPH + zymosterol intermediate 2 | cytoplasm | 1.1.1.170 | A0A0A8L5H2_9SACH | -
r_0237: C-3 sterol keto reductase (zymosterol) | H+ + NADPH + zymosterol intermediate 2 => NADP(+) + zymosterol | cytoplasm | 1.1.1.270 | A0A0A8LDH4_9SACH | -
r_0986No1: S-adenosyl-methionine delta-24-sterol-c-methyltransferase (No1) | S-adenosyl-L-methionine + zymosterol + 0.025253 prot_A0A0A8L0K4 => fecosterol + H+ + S-adenosyl-L-homocysteine | cytoplasm | - | A0A0A8L0K4_9SACH | -
r_0243: C-8 sterol isomerase | fecosterol => episterol | cytoplasm | 5.-.-.- | A0A0A8LBK9_9SACH | -
r_0242: C-5 sterol desaturase | episterol + H+ + NADPH + oxygen => ergosta-5,7,24(28)-trien-3beta-ol + 2 H2O + NADP(+) | cytoplasm | 1.14.19.20 | A0A0A8LA42_9SACH | -
r_0233: C-22 sterol desaturase (NADP) | ergosta-5,7,24(28)-trien-3beta-ol + H+ + NADPH + oxygen => ergosta-5,7,22,24(28)-tetraen-3beta-ol + 2 H2O + NADP(+) | cytoplasm | 1.14.19.41 | A0A0A8L6C5_9SACH | -
r_2368: diacylglycerol acyltransferase (1-16:0, 2-16:1, 3-16:0), ER membrane | palmitoyl-CoA + diglyceride (1-16:0, 2-16:1) => coenzyme A + triglyceride (1-16:0, 2-16:1, 3-16:0) | endoplasmic reticulum membrane | 2.3.1.20, 2.3.1.22, 2.3.1.26 | A0A0A8L4L3_9SACH | -
r_2369: diacylglycerol acyltransferase (1-16:0, 2-18:1, 3-16:0), ER membrane | palmitoyl-CoA + diglyceride (1-16:0, 2-18:1) => coenzyme A + triglyceride (1-16:0, 2-18:1, 3-16:0) | endoplasmic reticulum membrane | 2.3.1.20, 2.3.1.22, 2.3.1.26 | A0A0A8L4L3_9SACH | -
r_2370: diacylglycerol acyltransferase (1-16:1, 2-16:1, 3-16:0), ER membrane | palmitoyl-CoA + diglyceride (1-16:1, 2-16:1) => coenzyme A + triglyceride (1-16:1, 2-16:1, 3-16:0) | endoplasmic reticulum membrane | 2.3.1.20, 2.3.1.22, 2.3.1.26 | A0A0A8L4L3_9SACH | -
r_2371: diacylglycerol acyltransferase (1-16:1, 2-18:1, 3-16:0), ER membrane | palmitoyl-CoA + diglyceride (1-16:1, 2-18:1) => coenzyme A + triglyceride (1-16:1, 2-18:1, 3-16:0) | endoplasmic reticulum membrane | 2.3.1.20, 2.3.1.22, 2.3.1.26 | A0A0A8L4L3_9SACH | -
r_2372: diacylglycerol acyltransferase (1-18:0, 2-16:1, 3-16:0), ER membrane | palmitoyl-CoA + diglyceride (1-18:0, 2-16:1) => coenzyme A + triglyceride (1-18:0, 2-16:1, 3-16:0) | endoplasmic reticulum membrane | 2.3.1.20, 2.3.1.22, 2.3.1.26 | A0A0A8L4L3_9SACH | -
r_2373: diacylglycerol acyltransferase (1-18:0, 2-18:1, 3-16:0), ER membrane | palmitoyl-CoA + diglyceride (1-18:0, 2-18:1) => coenzyme A + triglyceride (1-18:0, 2-18:1, 3-16:0) | endoplasmic reticulum membrane | 2.3.1.20, 2.3.1.22, 2.3.1.26 | A0A0A8L4L3_9SACH | -
r_2374: diacylglycerol acyltransferase (1-18:1, 2-16:1, 3-16:0), ER membrane | palmitoyl-CoA + diglyceride (1-18:1, 2-16:1) => coenzyme A + triglyceride (1-18:1, 2-16:1, 3-16:0) | endoplasmic reticulum membrane | 2.3.1.20, 2.3.1.22, 2.3.1.26 | A0A0A8L4L3_9SACH | -
r_2375: diacylglycerol acyltransferase (1-18:1, 2-18:1, 3-16:0), ER membrane | palmitoyl-CoA + diglyceride (1-18:1, 2-18:1) => coenzyme A + triglyceride (1-18:1, 2-18:1, 3-16:0) | endoplasmic reticulum membrane | 2.3.1.20, 2.3.1.22, 2.3.1.26 | A0A0A8L4L3_9SACH | -
r_2384: diacylglycerol acyltransferase (1-16:0, 2-16:1, 3-18:0), ER membrane | stearoyl-CoA + diglyceride (1-16:0, 2-16:1) => coenzyme A + triglyceride (1-16:0, 2-16:1, 3-18:0) | endoplasmic reticulum membrane | 2.3.1.20, 2.3.1.22, 2.3.1.26 | A0A0A8L4L3_9SACH | -
r_2385: diacylglycerol acyltransferase (1-16:0, 2-18:1, 3-18:0), ER membrane | stearoyl-CoA + diglyceride (1-16:0, 2-18:1) => coenzyme A + triglyceride (1-16:0, 2-18:1, 3-18:0) | endoplasmic reticulum membrane | 2.3.1.20, 2.3.1.22, 2.3.1.26 | A0A0A8L4L3_9SACH | -
r_2386: diacylglycerol acyltransferase (1-16:1, 2-16:1, 3-18:0), ER membrane | stearoyl-CoA + diglyceride (1-16:1, 2-16:1) => coenzyme A + triglyceride (1-16:1, 2-16:1, 3-18:0) | endoplasmic reticulum membrane | 2.3.1.20, 2.3.1.22, 2.3.1.26 | A0A0A8L4L3_9SACH | -
r_2387: diacylglycerol acyltransferase (1-16:1, 2-18:1, 3-18:0), ER membrane | stearoyl-CoA + diglyceride (1-16:1, 2-18:1) => coenzyme A + triglyceride (1-16:1, 2-18:1, 3-18:0) | endoplasmic reticulum membrane | 2.3.1.20, 2.3.1.22, 2.3.1.26 | A0A0A8L4L3_9SACH | -
r_2388: diacylglycerol acyltransferase (1-18:0, 2-16:1, 3-18:0), ER membrane | stearoyl-CoA + diglyceride (1-18:0, 2-16:1) => coenzyme A + triglyceride (1-18:0, 2-16:1, 3-18:0) | endoplasmic reticulum membrane | 2.3.1.20, 2.3.1.22, 2.3.1.26 | A0A0A8L4L3_9SACH | -
r_2389: diacylglycerol acyltransferase (1-18:0, 2-18:1, 3-18:0), ER membrane | stearoyl-CoA + diglyceride (1-18:0, 2-18:1) => coenzyme A + triglyceride (1-18:0, 2-18:1, 3-18:0) | endoplasmic reticulum membrane | 2.3.1.20, 2.3.1.22, 2.3.1.26 | A0A0A8L4L3_9SACH | -
r_2390: diacylglycerol acyltransferase (1-18:1, 2-16:1, 3-18:0), ER membrane | stearoyl-CoA + diglyceride (1-18:1, 2-16:1) => coenzyme A + triglyceride (1-18:1, 2-16:1, 3-18:0) | endoplasmic reticulum membrane | 2.3.1.20, 2.3.1.22, 2.3.1.26 | A0A0A8L4L3_9SACH | -
r_2391: diacylglycerol acyltransferase (1-18:1, 2-18:1, 3-18:0), ER membrane | stearoyl-CoA + diglyceride (1-18:1, 2-18:1) => coenzyme A + triglyceride (1-18:1, 2-18:1, 3-18:0) | endoplasmic reticulum membrane | 2.3.1.20, 2.3.1.22, 2.3.1.26 | A0A0A8L4L3_9SACH | -
r_3252: ergosteryl ester hydrolase (16:1), lipid particle | ergosteryl palmitoleate + H2O => ergosterol + H+ + palmitoleate | lipid particle | 3.1.1.13 | A0A0A8L7Q6_9SACH | -
r_3253: ergosteryl ester hydrolase (18:1), lipid particle | H2O + ergosteryl oleate => ergosterol + H+ + oleate | lipid particle | 3.1.1.13 | A0A0A8L7Q6_9SACH | -
r_0698No1: lanosterol synthase (No1) | (S)-2,3-epoxysqualene + 7.6947e-07 prot_A0A0A8L5B5 => lanosterol | cytoplasm | - | A0A0A8L5B5_9SACH | -
r_0317No1: cytochrome P450 lanosterol 14-alpha-demethylase (NADP) (No1) | 2 H+ + lanosterol + 3 NADPH + 3 oxygen + 8.1699e-05 prot_A0A0A8L650 + 8.1699e-05 prot_A0A0A8L7X3 => 4,4-dimethyl-5alpha-cholesta-8,14,24-trien-3beta-ol + formate + 4 H2O + 3 NADP(+) | cytoplasm | - | A0A0A8L7X3_9SACH and A0A0A8L650_9SACH | -
r_0231: C-14 sterol reductase | 4,4-dimethyl-5alpha-cholesta-8,14,24-trien-3beta-ol + H+ + NADPH => 14-demethyllanosterol + NADP(+) | cytoplasm | 1.3.1.70 | A0A0A8LBA2_9SACH | -
r_0241: C-4 sterol methyl oxidase (4,4-dimethylzymosterol) | 14-demethyllanosterol + 3 H+ + 3 NADPH + 3 oxygen => 4beta-methylzymosterol-4alpha-carboxylic acid + 4 H2O + 3 NADP(+) | cytoplasm | 1.14.13.72 | A0A0A8L0K3_9SACH | -
r_0235: C-3 sterol dehydrogenase (4-methylzymosterol) | 4beta-methylzymosterol-4alpha-carboxylic acid + NAD => 3-dehydro-4-methylzymosterol + carbon dioxide + H+ + NADH | cytoplasm | 1.1.1.170 | A0A0A8L5H2_9SACH | -
r_0236: C-3 sterol keto reductase (4-methylzymosterol) | 3-dehydro-4-methylzymosterol + H+ + NADPH => 4alpha-methylzymosterol + NADP(+) | cytoplasm | 1.1.1.270 | A0A0A8LDH4_9SACH | -
r_0238: C-4 methyl sterol oxidase | 4alpha-methylzymosterol + H+ + NADPH + oxygen => H2O + NADP(+) + zymosterol intermediate 1a | cytoplasm | 1.14.13.72 | A0A0A8L0K3_9SACH | -
r_0239: C-4 methyl sterol oxidase | H+ + NADPH + oxygen + zymosterol intermediate 1a => 2 H2O + NADP(+) + zymosterol intermediate 1b | cytoplasm | 1.14.13.72 | A0A0A8L0K3_9SACH | -
r_0240: C-4 methyl sterol oxidase | H+ + NADPH + oxygen + zymosterol intermediate 1b => H2O + NADP(+) + zymosterol intermediate 1c | cytoplasm | 1.14.13.72 | A0A0A8L0K3_9SACH | -
arm_r_2340: 1-acyl-sn-glycerol-3-phosphate acyltransferase (1-16:0, 2-18:1), lipid particle (arm) | oleoyl-CoA + 1-acyl-sn-glycerol 3-phosphate (16:0) => pmet_r_2340 | lipid particle | - | A0A0A8L7D0_9SACH or A0A0A8KYY9_9SACH | -
r_2340No1: 1-acyl-sn-glycerol-3-phosphate acyltransferase (1-16:0, 2-18:1), lipid particle (No1) | 0.0037037 prot_A0A0A8L7D0 [cytoplasm] + pmet_r_2340 [lipid particle] => coenzyme A [lipid particle] + phosphatidate (1-16:0, 2-18:1) [lipid particle] | several | - | A0A0A8L7D0_9SACH | -
r_2340No2: 1-acyl-sn-glycerol-3-phosphate acyltransferase (1-16:0, 2-18:1), lipid particle (No2) | pmet_r_2340 [lipid particle] + 0.00015579 prot_A0A0A8KYY9 [cytoplasm] => coenzyme A [lipid particle] + phosphatidate (1-16:0, 2-18:1) [lipid particle] | several | - | A0A0A8KYY9_9SACH | -
arm_r_2341: 1-acyl-sn-glycerol-3-phosphate acyltransferase (1-16:1, 2-18:1), lipid particle (arm) | oleoyl-CoA + 1-acyl-sn-glycerol 3-phosphate (16:1) => pmet_r_2341 | lipid particle | - | A0A0A8L7D0_9SACH or A0A0A8KYY9_9SACH | -
r_2341No1: 1-acyl-sn-glycerol-3-phosphate acyltransferase (1-16:1, 2-18:1), lipid particle (No1) | 0.0037037 prot_A0A0A8L7D0 [cytoplasm] + pmet_r_2341 [lipid particle] => coenzyme A [lipid particle] + phosphatidate (1-16:1, 2-18:1) [lipid particle] | several | - | A0A0A8L7D0_9SACH | -
r_2341No2: 1-acyl-sn-glycerol-3-phosphate acyltransferase (1-16:1, 2-18:1), lipid particle (No2) | 0.00015579 prot_A0A0A8KYY9 [cytoplasm] + pmet_r_2341 [lipid particle] => coenzyme A [lipid particle] + phosphatidate (1-16:1, 2-18:1) [lipid particle] | several | - | A0A0A8KYY9_9SACH | -
arm_r_2342: 1-acyl-sn-glycerol-3-phosphate acyltransferase (1-18:0, 2-18:1), lipid particle (arm) | oleoyl-CoA + 1-acyl-sn-glycerol 3-phosphate (18:0) => pmet_r_2342 | lipid particle | - | A0A0A8L7D0_9SACH or A0A0A8KYY9_9SACH | -
r_2342No1: 1-acyl-sn-glycerol-3-phosphate acyltransferase (1-18:0, 2-18:1), lipid particle (No1) | 0.0037037 prot_A0A0A8L7D0 [cytoplasm] + pmet_r_2342 [lipid particle] => coenzyme A [lipid particle] + phosphatidate (1-18:0, 2-18:1) [lipid particle] | several | - | A0A0A8L7D0_9SACH | -
r_2342No2: 1-acyl-sn-glycerol-3-phosphate acyltransferase (1-18:0, 2-18:1), lipid particle (No2) | 0.00015579 prot_A0A0A8KYY9 [cytoplasm] + pmet_r_2342 [lipid particle] => coenzyme A [lipid particle] + phosphatidate (1-18:0, 2-18:1) [lipid particle] | several | - | A0A0A8KYY9_9SACH | -
arm_r_2343: 1-acyl-sn-glycerol-3-phosphate acyltransferase (1-18:1, 2-18:1), lipid particle (arm) | oleoyl-CoA + 1-acyl-sn-glycerol 3-phosphate (18:1) => pmet_r_2343 | lipid particle | - | A0A0A8L7D0_9SACH or A0A0A8KYY9_9SACH | -
r_2343No1: 1-acyl-sn-glycerol-3-phosphate acyltransferase (1-18:1, 2-18:1), lipid particle (No1) | 0.0037037 prot_A0A0A8L7D0 [cytoplasm] + pmet_r_2343 [lipid particle] => coenzyme A [lipid particle] + phosphatidate (1-18:1, 2-18:1) [lipid particle] | several | - | A0A0A8L7D0_9SACH | -
r_2343No2: 1-acyl-sn-glycerol-3-phosphate acyltransferase (1-18:1, 2-18:1), lipid particle (No2) | 0.00015579 prot_A0A0A8KYY9 [cytoplasm] + pmet_r_2343 [lipid particle] => coenzyme A [lipid particle] + phosphatidate (1-18:1, 2-18:1) [lipid particle] | several | - | A0A0A8KYY9_9SACH | -
arm_r_3264: TAG lipase (1-16:0, 2-16:1, 3-16:0), lipid particle (arm) | triglyceride (1-16:0, 2-16:1, 3-16:0) + H2O => pmet_r_3264 | lipid particle | - | A0A0A8LAC7_9SACH or A0A0A8KYY9_9SACH or A0A0A8KZ20_9SACH or A0A0A8L222_9SACH | -
r_3264No1: TAG lipase (1-16:0, 2-16:1, 3-16:0), lipid particle (No1) | pmet_r_3264 [lipid particle] + 0.00015579 prot_A0A0A8LAC7 [cytoplasm] => H+ [lipid particle] + palmitate [lipid particle] + diglyceride (1-16:0, 2-16:1) [lipid particle] | several | - | A0A0A8LAC7_9SACH | -
r_3264No2: TAG lipase (1-16:0, 2-16:1, 3-16:0), lipid particle (No2) | 0.00015579 prot_A0A0A8KYY9 [cytoplasm] + pmet_r_3264 [lipid particle] => H+ [lipid particle] + palmitate [lipid particle] + diglyceride (1-16:0, 2-16:1) [lipid particle] | several | - | A0A0A8KYY9_9SACH | -
r_3264No3: TAG lipase (1-16:0, 2-16:1, 3-16:0), lipid particle (No3) | pmet_r_3264 [lipid particle] + 0.00015579 prot_A0A0A8KZ20 [cytoplasm] => H+ [lipid particle] + palmitate [lipid particle] + diglyceride (1-16:0, 2-16:1) [lipid particle] | several | - | A0A0A8KZ20_9SACH | -
r_3264No4: TAG lipase (1-16:0, 2-16:1, 3-16:0), lipid particle (No4) | pmet_r_3264 [lipid particle] + 0.00015579 prot_A0A0A8L222 [cytoplasm] => H+ [lipid particle] + palmitate [lipid particle] + diglyceride (1-16:0, 2-16:1) [lipid particle] | several | - | A0A0A8L222_9SACH | -
arm_r_3265: TAG lipase (1-16:0, 2-16:1, 3-16:1), lipid particle (arm) | triglyceride (1-16:0, 2-16:1, 3-16:1) + H2O => pmet_r_3265 | lipid particle | - | A0A0A8LAC7_9SACH or A0A0A8KYY9_9SACH or A0A0A8KZ20_9SACH | -
r_3265No1: TAG lipase (1-16:0, 2-16:1, 3-16:1), lipid particle (No1) | 0.00015579 prot_A0A0A8LAC7 [cytoplasm] + pmet_r_3265 [lipid particle] => H+ [lipid particle] + palmitoleate [lipid particle] + diglyceride (1-16:0, 2-16:1) [lipid particle] | several | - | A0A0A8LAC7_9SACH | -
r_3265No2: TAG lipase (1-16:0, 2-16:1, 3-16:1), lipid particle (No2) | 0.00015579 prot_A0A0A8KYY9 [cytoplasm] + pmet_r_3265 [lipid particle] => H+ [lipid particle] + palmitoleate [lipid particle] + diglyceride (1-16:0, 2-16:1) [lipid particle] | several | - | A0A0A8KYY9_9SACH | -
r_3265No3: TAG lipase (1-16:0, 2-16:1, 3-16:1), lipid particle (No3) | 0.00015579 prot_A0A0A8KZ20 [cytoplasm] + pmet_r_3265 [lipid particle] => H+ [lipid particle] + palmitoleate [lipid particle] + diglyceride (1-16:0, 2-16:1) [lipid particle] | several | - | A0A0A8KZ20_9SACH | -
arm_r_3266: TAG lipase (1-16:0, 2-16:1, 3-18:0), lipid particle (arm) | triglyceride (1-16:0, 2-16:1, 3-18:0) + H2O => pmet_r_3266 | lipid particle | - | A0A0A8LAC7_9SACH or A0A0A8KYY9_9SACH or A0A0A8KZ20_9SACH | -
r_3266No1: TAG lipase (1-16:0, 2-16:1, 3-18:0), lipid particle (No1) | 0.00015579 prot_A0A0A8LAC7 [cytoplasm] + pmet_r_3266 [lipid particle] => H+ [lipid particle] + stearate [lipid particle] + diglyceride (1-16:0, 2-16:1) [lipid particle] | several | - | A0A0A8LAC7_9SACH | -
r_3266No2: TAG lipase (1-16:0, 2-16:1, 3-18:0), lipid particle (No2) | 0.00015579 prot_A0A0A8KYY9 [cytoplasm] + pmet_r_3266 [lipid particle] => H+ [lipid particle] + stearate [lipid particle] + diglyceride (1-16:0, 2-16:1) [lipid particle] | several | - | A0A0A8KYY9_9SACH | -
r_3266No3: TAG lipase (1-16:0, 2-16:1, 3-18:0), lipid particle (No3) | 0.00015579 prot_A0A0A8KZ20 [cytoplasm] + pmet_r_3266 [lipid particle] => H+ [lipid particle] + stearate [lipid particle] + diglyceride (1-16:0, 2-16:1) [lipid particle] | several | - | A0A0A8KZ20_9SACH | -
arm_r_3267: TAG lipase (1-16:0, 2-16:1, 3-18:1), lipid particle (arm) | triglyceride (1-16:0, 2-16:1, 3-18:1) + H2O => pmet_r_3267 | lipid particle | - | A0A0A8LAC7_9SACH or A0A0A8KYY9_9SACH or A0A0A8KZ20_9SACH | -
r_3267No1: TAG lipase (1-16:0, 2-16:1, 3-18:1), lipid particle (No1) | 0.00015579 prot_A0A0A8LAC7 [cytoplasm] + pmet_r_3267 [lipid particle] => H+ [lipid particle] + oleate [lipid particle] + diglyceride (1-16:0, 2-16:1) [lipid particle] | several | - | A0A0A8LAC7_9SACH | -
r_3267No2: TAG lipase (1-16:0, 2-16:1, 3-18:1), lipid particle (No2) | 0.00015579 prot_A0A0A8KYY9 [cytoplasm] + pmet_r_3267 [lipid particle] => H+ [lipid particle] + oleate [lipid particle] + diglyceride (1-16:0, 2-16:1) [lipid particle] | several | - | A0A0A8KYY9_9SACH | -
r_3267No3: TAG lipase (1-16:0, 2-16:1, 3-18:1), lipid particle (No3) | 0.00015579 prot_A0A0A8KZ20 [cytoplasm] + pmet_r_3267 [lipid particle] => H+ [lipid particle] + oleate [lipid particle] + diglyceride (1-16:0, 2-16:1) [lipid particle] | several | - | A0A0A8KZ20_9SACH | -
arm_r_3268: TAG lipase (1-16:1, 2-16:1, 3-16:0), lipid particle (arm) | triglyceride (1-16:1, 2-16:1, 3-16:0) + H2O => pmet_r_3268 | lipid particle | - | A0A0A8LAC7_9SACH or A0A0A8KYY9_9SACH or A0A0A8KZ20_9SACH | -
r_3268No1: TAG lipase (1-16:1, 2-16:1, 3-16:0), lipid particle (No1) | 0.00015579 prot_A0A0A8LAC7 [cytoplasm] + pmet_r_3268 [lipid particle] => H+ [lipid particle] + palmitate [lipid particle] + diglyceride (1-16:1, 2-16:1) [lipid particle] | several | - | A0A0A8LAC7_9SACH | -
r_3268No2: TAG lipase (1-16:1, 2-16:1, 3-16:0), lipid particle (No2) | 0.00015579 prot_A0A0A8KYY9 [cytoplasm] + pmet_r_3268 [lipid particle] => H+ [lipid particle] + palmitate [lipid particle] + diglyceride (1-16:1, 2-16:1) [lipid particle] | several | - | A0A0A8KYY9_9SACH | -
r_3268No3: TAG lipase (1-16:1, 2-16:1, 3-16:0), lipid particle (No3) | 0.00015579 prot_A0A0A8KZ20 [cytoplasm] + pmet_r_3268 [lipid particle] => H+ [lipid particle] + palmitate [lipid particle] + diglyceride (1-16:1, 2-16:1) [lipid particle] | several | - | A0A0A8KZ20_9SACH | -
arm_r_3269: TAG lipase (1-16:1, 2-16:1, 3-16:1), lipid particle (arm) | triglyceride (1-16:1, 2-16:1, 3-16:1) + H2O => pmet_r_3269 | lipid particle | - | A0A0A8LAC7_9SACH or A0A0A8KYY9_9SACH or A0A0A8KZ20_9SACH | -
r_3269No1: TAG lipase (1-16:1, 2-16:1, 3-16:1), lipid particle (No1) | 0.00015579 prot_A0A0A8LAC7 [cytoplasm] + pmet_r_3269 [lipid particle] => H+ [lipid particle] + palmitoleate [lipid particle] + diglyceride (1-16:1, 2-16:1) [lipid particle] | several | - | A0A0A8LAC7_9SACH | -
r_3269No2: TAG lipase (1-16:1, 2-16:1, 3-16:1), lipid particle (No2) | 0.00015579 prot_A0A0A8KYY9 [cytoplasm] + pmet_r_3269 [lipid particle] => H+ [lipid particle] + palmitoleate [lipid particle] + diglyceride (1-16:1, 2-16:1) [lipid particle] | several | - | A0A0A8KYY9_9SACH | -
r_3269No3: TAG lipase (1-16:1, 2-16:1, 3-16:1), lipid particle (No3) | 0.00015579 prot_A0A0A8KZ20 [cytoplasm] + pmet_r_3269 [lipid particle] => H+ [lipid particle] + palmitoleate [lipid particle] + diglyceride (1-16:1, 2-16:1) [lipid particle] | several | - | A0A0A8KZ20_9SACH | -
arm_r_3270: TAG lipase (1-16:1, 2-16:1, 3-18:0), lipid particle (arm) | triglyceride (1-16:1, 2-16:1, 3-18:0) + H2O => pmet_r_3270 | lipid particle | - | A0A0A8LAC7_9SACH or A0A0A8KYY9_9SACH or A0A0A8KZ20_9SACH | -
r_3270No1: TAG lipase (1-16:1, 2-16:1, 3-18:0), lipid particle (No1) | 0.00015579 prot_A0A0A8LAC7 [cytoplasm] + pmet_r_3270 [lipid particle] => H+ [lipid particle] + stearate [lipid particle] + diglyceride (1-16:1, 2-16:1) [lipid particle] | several | - | A0A0A8LAC7_9SACH | -
r_3270No2: TAG lipase (1-16:1, 2-16:1, 3-18:0), lipid particle (No2) | 0.00015579 prot_A0A0A8KYY9 [cytoplasm] + pmet_r_3270 [lipid particle] => H+ [lipid particle] + stearate [lipid particle] + diglyceride (1-16:1, 2-16:1) [lipid particle] | several | - | A0A0A8KYY9_9SACH | -
r_3270No3: TAG lipase (1-16:1, 2-16:1, 3-18:0), lipid particle (No3) | 0.00015579 prot_A0A0A8KZ20 [cytoplasm] + pmet_r_3270 [lipid particle] => H+ [lipid particle] + stearate [lipid particle] + diglyceride (1-16:1, 2-16:1) [lipid particle] | several | - | A0A0A8KZ20_9SACH | -
arm_r_3271: TAG lipase (1-16:1, 2-16:1, 3-18:1), lipid particle (arm) | triglyceride (1-16:1, 2-16:1, 3-18:1) + H2O => pmet_r_3271 | lipid particle | - | A0A0A8LAC7_9SACH or A0A0A8KYY9_9SACH or A0A0A8KZ20_9SACH | -
r_3271No1: TAG lipase (1-16:1, 2-16:1, 3-18:1), lipid particle (No1) | 0.00015579 prot_A0A0A8LAC7 [cytoplasm] + pmet_r_3271 [lipid particle] => H+ [lipid particle] + oleate [lipid particle] + diglyceride (1-16:1, 2-16:1) [lipid particle] | several | - | A0A0A8LAC7_9SACH | -
r_3271No2: TAG lipase (1-16:1, 2-16:1, 3-18:1), lipid particle (No2) | 0.00015579 prot_A0A0A8KYY9 [cytoplasm] + pmet_r_3271 [lipid particle] => H+ [lipid particle] + oleate [lipid particle] + diglyceride (1-16:1, 2-16:1) [lipid particle] | several | - | A0A0A8KYY9_9SACH | -
r_3271No3: TAG lipase (1-16:1, 2-16:1, 3-18:1), lipid particle (No3) | 0.00015579 prot_A0A0A8KZ20 [cytoplasm] + pmet_r_3271 [lipid particle] => H+ [lipid particle] + oleate [lipid particle] + diglyceride (1-16:1, 2-16:1) [lipid particle] | several | - | A0A0A8KZ20_9SACH | -
arm_r_3272: TAG lipase (1-18:0, 2-16:1, 3-16:0), lipid particle (arm) | triglyceride (1-18:0, 2-16:1, 3-16:0) + H2O => pmet_r_3272 | lipid particle | - | A0A0A8LAC7_9SACH or A0A0A8KYY9_9SACH or A0A0A8KZ20_9SACH | -
r_3272No1: TAG lipase (1-18:0, 2-16:1, 3-16:0), lipid particle (No1) | 0.00015579 prot_A0A0A8LAC7 [cytoplasm] + pmet_r_3272 [lipid particle] => H+ [lipid particle] + palmitate [lipid particle] + diglyceride (1-18:0, 2-16:1) [lipid particle] | several | - | A0A0A8LAC7_9SACH | -
r_3272No2: TAG lipase (1-18:0, 2-16:1, 3-16:0), lipid particle (No2) | 0.00015579 prot_A0A0A8KYY9 [cytoplasm] + pmet_r_3272 [lipid particle] => H+ [lipid particle] + palmitate [lipid particle] + diglyceride (1-18:0, 2-16:1) [lipid particle] | several | - | A0A0A8KYY9_9SACH | -
r_3272No3: TAG lipase (1-18:0, 2-16:1, 3-16:0), lipid particle (No3) | 0.00015579 prot_A0A0A8KZ20 [cytoplasm] + pmet_r_3272 [lipid particle] => H+ [lipid particle] + palmitate [lipid particle] + diglyceride (1-18:0, 2-16:1) [lipid particle] | several | - | A0A0A8KZ20_9SACH | -
arm_r_3273: TAG lipase (1-18:0, 2-16:1, 3-16:1), lipid particle (arm) | triglyceride (1-18:0, 2-16:1, 3-16:1) + H2O => pmet_r_3273 | lipid particle | - | A0A0A8LAC7_9SACH or A0A0A8KYY9_9SACH or A0A0A8KZ20_9SACH | -
r_3273No1: TAG lipase (1-18:0, 2-16:1, 3-16:1), lipid particle (No1) | 0.00015579 prot_A0A0A8LAC7 [cytoplasm] + pmet_r_3273 [lipid particle] => H+ [lipid particle] + palmitoleate [lipid particle] + diglyceride (1-18:0, 2-16:1) [lipid particle] | several | - | A0A0A8LAC7_9SACH | -
r_3273No2: TAG lipase (1-18:0, 2-16:1, 3-16:1), lipid particle (No2) | 0.00015579 prot_A0A0A8KYY9 [cytoplasm] + pmet_r_3273 [lipid particle] => H+ [lipid particle] + palmitoleate [lipid particle] + diglyceride (1-18:0, 2-16:1) [lipid particle] | several | - | A0A0A8KYY9_9SACH | -
r_3273No3: TAG lipase (1-18:0, 2-16:1, 3-16:1), lipid particle (No3) | 0.00015579 prot_A0A0A8KZ20 [cytoplasm] + pmet_r_3273 [lipid particle] => H+ [lipid particle] + palmitoleate [lipid particle] + diglyceride (1-18:0, 2-16:1) [lipid particle] | several | - | A0A0A8KZ20_9SACH | -
arm_r_3274: TAG lipase (1-18:0, 2-16:1, 3-18:0), lipid particle (arm) | triglyceride (1-18:0, 2-16:1, 3-18:0) + H2O => pmet_r_3274 | lipid particle | - | A0A0A8LAC7_9SACH or A0A0A8KYY9_9SACH or A0A0A8KZ20_9SACH | -
r_3274No1: TAG lipase (1-18:0, 2-16:1, 3-18:0), lipid particle (No1) | 0.00015579 prot_A0A0A8LAC7 [cytoplasm] + pmet_r_3274 [lipid particle] => H+ [lipid particle] + stearate [lipid particle] + diglyceride (1-18:0, 2-16:1) [lipid particle] | several | - | A0A0A8LAC7_9SACH | -
r_3274No2: TAG lipase (1-18:0, 2-16:1, 3-18:0), lipid particle (No2) | 0.00015579 prot_A0A0A8KYY9 [cytoplasm] + pmet_r_3274 [lipid particle] => H+ [lipid particle] + stearate [lipid particle] + diglyceride (1-18:0, 2-16:1) [lipid particle] | several | - | A0A0A8KYY9_9SACH | -
r_3274No3: TAG lipase (1-18:0, 2-16:1, 3-18:0), lipid particle (No3) | 0.00015579 prot_A0A0A8KZ20 [cytoplasm] + pmet_r_3274 [lipid particle] => H+ [lipid particle] + stearate [lipid particle] + diglyceride (1-18:0, 2-16:1) [lipid particle] | several | - | A0A0A8KZ20_9SACH | -
arm_r_3275: TAG lipase (1-18:0, 2-16:1, 3-18:1), lipid particle (arm) | triglyceride (1-18:0, 2-16:1, 3-18:1) + H2O => pmet_r_3275 | lipid particle | - | A0A0A8LAC7_9SACH or A0A0A8KYY9_9SACH or A0A0A8KZ20_9SACH | -
r_3275No1: TAG lipase (1-18:0, 2-16:1, 3-18:1), lipid particle (No1) | 0.00015579 prot_A0A0A8LAC7 [cytoplasm] + pmet_r_3275 [lipid particle] => H+ [lipid particle] + oleate [lipid particle] + diglyceride (1-18:0, 2-16:1) [lipid particle] | several | - | A0A0A8LAC7_9SACH | -
r_3275No2: TAG lipase (1-18:0, 2-16:1, 3-18:1), lipid particle (No2) | 0.00015579 prot_A0A0A8KYY9 [cytoplasm] + pmet_r_3275 [lipid particle] => H+ [lipid particle] + oleate [lipid particle] + diglyceride (1-18:0, 2-16:1) [lipid particle] | several | - | A0A0A8KYY9_9SACH | -
r_3275No3: TAG lipase (1-18:0, 2-16:1, 3-18:1), lipid particle (No3) | 0.00015579 prot_A0A0A8KZ20 [cytoplasm] + pmet_r_3275 [lipid particle] => H+ [lipid particle] + oleate [lipid particle] + diglyceride (1-18:0, 2-16:1) [lipid particle] | several | - | A0A0A8KZ20_9SACH | -
arm_r_3276: TAG lipase (1-18:1, 2-16:1, 3-16:0), lipid particle (arm) | triglyceride (1-18:1, 2-16:1, 3-16:0) + H2O => pmet_r_3276 | lipid particle | - | A0A0A8LAC7_9SACH or A0A0A8KYY9_9SACH or A0A0A8KZ20_9SACH | -
r_3276No1: TAG lipase (1-18:1, 2-16:1, 3-16:0), lipid particle (No1) | 0.00015579 prot_A0A0A8LAC7 [cytoplasm] + pmet_r_3276 [lipid particle] => H+ [lipid particle] + palmitate [lipid particle] + diglyceride (1-18:1, 2-16:1) [lipid particle] | several | - | A0A0A8LAC7_9SACH | -
r_3276No2: TAG lipase (1-18:1, 2-16:1, 3-16:0), lipid particle (No2) | 0.00015579 prot_A0A0A8KYY9 [cytoplasm] + pmet_r_3276 [lipid particle] => H+ [lipid particle] + palmitate [lipid particle] + diglyceride (1-18:1, 2-16:1) [lipid particle] | several | - | A0A0A8KYY9_9SACH | -
r_3276No3: TAG lipase (1-18:1, 2-16:1, 3-16:0), lipid particle (No3) | 0.00015579 prot_A0A0A8KZ20 [cytoplasm] + pmet_r_3276 [lipid particle] => H+ [lipid particle] + palmitate [lipid particle] + diglyceride (1-18:1, 2-16:1) [lipid particle] | several | - | A0A0A8KZ20_9SACH | -
arm_r_3277: TAG lipase (1-18:1, 2-16:1, 3-16:1), lipid particle (arm) | triglyceride (1-18:1, 2-16:1, 3-16:1) + H2O => pmet_r_3277 | lipid particle | - | A0A0A8LAC7_9SACH or A0A0A8KYY9_9SACH or A0A0A8KZ20_9SACH | -
r_3277No1: TAG lipase (1-18:1, 2-16:1, 3-16:1), lipid particle (No1) | 0.00015579 prot_A0A0A8LAC7 [cytoplasm] + pmet_r_3277 [lipid particle] => H+ [lipid particle] + palmitoleate [lipid particle] + diglyceride (1-18:1, 2-16:1) [lipid particle] | several | - | A0A0A8LAC7_9SACH | -
r_3277No2: TAG lipase (1-18:1, 2-16:1, 3-16:1), lipid particle (No2) | 0.00015579 prot_A0A0A8KYY9 [cytoplasm] + pmet_r_3277 [lipid particle] => H+ [lipid particle] + palmitoleate [lipid particle] + diglyceride (1-18:1, 2-16:1) [lipid particle] | several | - | A0A0A8KYY9_9SACH | -
r_3277No3: TAG lipase (1-18:1, 2-16:1, 3-16:1), lipid particle (No3) | 0.00015579 prot_A0A0A8KZ20 [cytoplasm] + pmet_r_3277 [lipid particle] => H+ [lipid particle] + palmitoleate [lipid particle] + diglyceride (1-18:1, 2-16:1) [lipid particle] | several | - | A0A0A8KZ20_9SACH | -
arm_r_3278: TAG lipase (1-18:1, 2-16:1, 3-18:0), lipid particle (arm) | triglyceride (1-18:1, 2-16:1, 3-18:0) + H2O => pmet_r_3278 | lipid particle | - | A0A0A8LAC7_9SACH or A0A0A8KYY9_9SACH or A0A0A8KZ20_9SACH | -
r_3278No1: TAG lipase (1-18:1, 2-16:1, 3-18:0), lipid particle (No1) | 0.00015579 prot_A0A0A8LAC7 [cytoplasm] + pmet_r_3278 [lipid particle] => H+ [lipid particle] + stearate [lipid particle] + diglyceride (1-18:1, 2-16:1) [lipid particle] | several | - | A0A0A8LAC7_9SACH | -
r_3278No2: TAG lipase (1-18:1, 2-16:1, 3-18:0), lipid particle (No2) | 0.00015579 prot_A0A0A8KYY9 [cytoplasm] + pmet_r_3278 [lipid particle] => H+ [lipid particle] + stearate [lipid particle] + diglyceride (1-18:1, 2-16:1) [lipid particle] | several | - | A0A0A8KYY9_9SACH | -
r_3278No3: TAG lipase (1-18:1, 2-16:1, 3-18:0), lipid particle (No3) | 0.00015579 prot_A0A0A8KZ20 [cytoplasm] + pmet_r_3278 [lipid particle] => H+ [lipid particle] + stearate [lipid particle] + diglyceride (1-18:1, 2-16:1) [lipid particle] | several | - | A0A0A8KZ20_9SACH | -
arm_r_3279: TAG lipase (1-18:1, 2-16:1, 3-18:1), lipid particle (arm) | triglyceride (1-18:1, 2-16:1, 3-18:1) + H2O => pmet_r_3279 | lipid particle | - | A0A0A8LAC7_9SACH or A0A0A8KYY9_9SACH or A0A0A8KZ20_9SACH | -
r_3279No1: TAG lipase (1-18:1, 2-16:1, 3-18:1), lipid particle (No1) | 0.00015579 prot_A0A0A8LAC7 [cytoplasm] + pmet_r_3279 [lipid particle] => H+ [lipid particle] + oleate [lipid particle] + diglyceride (1-18:1, 2-16:1) [lipid particle] | several | - | A0A0A8LAC7_9SACH | -
r_3279No2: TAG lipase (1-18:1, 2-16:1, 3-18:1), lipid particle (No2) | 0.00015579 prot_A0A0A8KYY9 [cytoplasm] + pmet_r_3279 [lipid particle] => H+ [lipid particle] + oleate [lipid particle] + diglyceride (1-18:1, 2-16:1) [lipid particle] | several | - | A0A0A8KYY9_9SACH | -
r_3279No3: TAG lipase (1-18:1, 2-16:1, 3-18:1), lipid particle (No3) | 0.00015579 prot_A0A0A8KZ20 [cytoplasm] + pmet_r_3279 [lipid particle] => H+ [lipid particle] + oleate [lipid particle] + diglyceride (1-18:1, 2-16:1) [lipid particle] | several | - | A0A0A8KZ20_9SACH | -
arm_r_3280: TAG lipase (1-16:0, 2-18:1, 3-16:0), lipid particle (arm) | triglyceride (1-16:0, 2-18:1, 3-16:0) + H2O => pmet_r_3280 | lipid particle | - | A0A0A8LAC7_9SACH or A0A0A8KYY9_9SACH or A0A0A8KZ20_9SACH | -
r_3280No1: TAG lipase (1-16:0, 2-18:1, 3-16:0), lipid particle (No1) | 0.00015579 prot_A0A0A8LAC7 [cytoplasm] + pmet_r_3280 [lipid particle] => H+ [lipid particle] + palmitate [lipid particle] + diglyceride (1-16:0, 2-18:1) [lipid particle] | several | - | A0A0A8LAC7_9SACH | -
r_3280No2: TAG lipase (1-16:0, 2-18:1, 3-16:0), lipid particle (No2) | 0.00015579 prot_A0A0A8KYY9 [cytoplasm] + pmet_r_3280 [lipid particle] => H+ [lipid particle] + palmitate [lipid particle] + diglyceride (1-16:0, 2-18:1) [lipid particle] | several | - | A0A0A8KYY9_9SACH | -
r_3280No3: TAG lipase (1-16:0, 2-18:1, 3-16:0), lipid particle (No3) | 0.00015579 prot_A0A0A8KZ20 [cytoplasm] + pmet_r_3280 [lipid particle] => H+ [lipid particle] + palmitate [lipid particle] + diglyceride (1-16:0, 2-18:1) [lipid particle] | several | - | A0A0A8KZ20_9SACH | -
arm_r_3281: TAG lipase (1-16:0, 2-18:1, 3-16:1), lipid particle (arm) | triglyceride (1-16:0, 2-18:1, 3-16:1) + H2O => pmet_r_3281 | lipid particle | - | A0A0A8LAC7_9SACH or A0A0A8KYY9_9SACH or A0A0A8KZ20_9SACH | -
r_3281No1: TAG lipase (1-16:0, 2-18:1, 3-16:1), lipid particle (No1) | 0.00015579 prot_A0A0A8LAC7 [cytoplasm] + pmet_r_3281 [lipid particle] => H+ [lipid particle] + palmitoleate [lipid particle] + diglyceride (1-16:0, 2-18:1) [lipid particle] | several | - | A0A0A8LAC7_9SACH | -